Pyrimidine metabolism in Bifidobacteriaceae bacterium NR017
Subsystem of 2021361.5 (emmamglass/Gardnerella_Pangenome), a genome-scale metabolic model of Bifidobacteriaceae bacterium NR017. It holds 38 reactions and 50 genes.
The model file names no subsystems; reactions are grouped by the subsystem or pathway that their identifiers have in BiGG, VMH, KEGG or MetaCyc, so a group may be only a fragment of its pathway.
Identifiers like hho:HydHO_0530 are KEGG genes, often of other species, which seem to stand in for this genome's matching genes.

- PPi => dCTP in the cytosol. Deoxycytidine Triphosphate:Dna Deoxynucleotidyltransferase (Dna-Directed) (EC 2.7.7.7), encoded by hho:HydHO_0530 or sphd:HY78_02190 or gva:HMPREF0424_1271 or gva:HMPREF0424_0468 or gva:HMPREF0424_1114 or gva:HMPREF0424_0617 or gva:HMPREF0424_0126 or sti:Sthe_0940 or gva:HMPREF0424_0044 or gva:HMPREF0424_0941.
- H2O + H+ + dCTP <=> NH3 + dUTP in the cytosol. Dctp Deaminase (EC 3.5.4.13), encoded by gva:HMPREF0424_1348.
- dUTP + H2O => dUMP + PPi + 2 H+ in the cytosol. Dutp Pyrophosphatase (EC 3.6.1.19, 3.6.1.23), encoded by gva:HMPREF0424_0703 or gva:HMPREF0424_0340 or cst:CLOST_0588 or hadh:FRZ61_49710.
- H2O + dUMP => Phosphate + Deoxyuridine in the cytosol. 5'-Nucleotidase (Dump) (EC 3.1.3.5), encoded by bana:BARAN1_0251.
- Deoxyuridine + Phosphate <=> Uracil + deoxyribose-1-phosphate in the cytosol. deoxyuridine:orthophosphate 2-deoxy-D-ribosyltransferase (EC 2.4.2.1, 2.4.2.23, 2.4.2.3), encoded by atm:ANT_25940.
- Uridine + Phosphate <=> Uracil + Ribose 1-phosphate in the cytosol. Uridine:Phosphate Alpha-D-Ribosyltransferase (EC 2.4.2.2, 2.4.2.3), encoded by atm:ANT_25940.
- Uracil + PRPP => PPi + H+ + UMP in the cytosol. UMP diphosphorylase (EC 2.4.2.9), encoded by gva:HMPREF0424_0079.
- UMP + ATP + H+ <=> UDP + ADP in the cytosol. Ump Kinase (EC 2.7.4.14, 2.7.4.22, 2.7.4.4), encoded by gva:HMPREF0424_0807 or celh:GXP71_06300.
- H2O + UMP => Phosphate + Uridine in the cytosol. Rxnqt-4150 (EC 3.1.3.5), encoded by bana:BARAN1_0251.
- 5-10-Methylenetetrahydrofolate + dUMP => Dihydrofolate + dTMP in the cytosol. 5,10-Methylenetetrahydrofolate:dUMP C-methyltransferase (EC 2.1.1.45), encoded by gva:HMPREF0424_0404.
- dTMP + H2O => Thymidine + Phosphate in the cytosol. 5'-nucleotidase (dTMP) (EC 3.1.3.35, 3.1.3.5), encoded by bana:BARAN1_0251.
- ATP + H+ + dTMP <=> dTDP + ADP in the cytosol. Thymidylate Kinase (EC 2.7.4.12, 2.7.4.13, 2.7.4.9), encoded by gva:HMPREF0424_1272.
- ATP + H+ + dUMP <=> ADP + dUDP in the cytosol. ATP:dUMP phosphotransferase (EC 2.7.4.4, 2.7.4.9), encoded by gva:HMPREF0424_1272.
- UDP + trdrd <=> dUDP + H2O + trdox in the cytosol. 2'-Deoxyuridine 5'-diphosphate:oxidized-thioredoxin (EC 1.17.4.1), encoded by kcr:Kcr_0134 or gva:HMPREF0424_0177 or gvg:HMPREF0421_21333.
- trdox + NADPH + H+ <=> trdrd + NADP in the cytosol. Thioredoxin Reductase (Nadph) (EC 1.6.4.5, 1.8.1.9), encoded by tpr:Tpau_2496 or ffa:FFWV33_10370 or cnc:CNE_2c10520 or sfu:Sfum_3874 or gva:HMPREF0424_0054.
- CDP + trdrd <=> dCDP + H2O + trdox in the cytosol. 2'-Deoxycytidine diphosphate:oxidized-thioredoxin 2'-oxidoreductase (EC 1.17.4.1), encoded by kcr:Kcr_0134 or gva:HMPREF0424_0177 or gvg:HMPREF0421_21333.
- ATP + H+ + dCMP <=> ADP + dCDP in the cytosol. Cytidylate Kinase (EC 2.7.4.14, 2.7.4.25), encoded by celh:GXP71_06300.
- PPi => TTP in the cytosol. Deoxythymidine Triphosphate:Dna Deoxynucleotidyltransferase (Dna-Directed) (EC 2.7.7.7), encoded by hho:HydHO_0530 or sphd:HY78_02190 or gva:HMPREF0424_1271 or gva:HMPREF0424_0468 or gva:HMPREF0424_1114 or gva:HMPREF0424_0617 or gva:HMPREF0424_0126 or sti:Sthe_0940 or gva:HMPREF0424_0044 or gva:HMPREF0424_0941.
- UppppU + H2O => UTP + H+ + UMP in the cytosol. P1,P4-Bis(5'-Uridyl)-Tetraphosphate Uridylohydrolase (EC 3.6.1.17), encoded by pas:Pars_2202.
- H2O + ATP + L-Glutamine + UTP => ADP + Phosphate + L-Glutamate + CTP + 2 H+ in the cytosol. CTP synthase (EC 6.3.4.2), encoded by gva:HMPREF0424_0382.
- H2O + CTP + H+ <=> NH3 + UTP in the cytosol. CTP aminohydrolase (EC 3.5.4.13), encoded by gva:HMPREF0424_1348.
- ATP + NH3 + UTP => ADP + Phosphate + CTP + 2 H+ in the cytosol. Utp:Ammonia Ligase (Adp-Forming) (EC 6.3.4.2), encoded by gva:HMPREF0424_0382.
- PPi => UTP in the cytosol. UTP:RNA uridylyltransferase (EC 2.7.7.48, 2.7.7.52, 2.7.7.6), encoded by gva:HMPREF0424_0277 or gva:HMPREF0424_0914 or gva:HMPREF0424_1168 or gva:HMPREF0424_1169.
- PPi => CTP in the cytosol. Ctp:Rna Cytidylyltransferase (Dna-Directed) (EC 2.7.7.48, 2.7.7.6), encoded by gva:HMPREF0424_0277 or gva:HMPREF0424_0914 or gva:HMPREF0424_1168 or gva:HMPREF0424_1169.
- CMP + H2O <=> Cytosine + alpha-D-Ribose 5-phosphate in the cytosol. Cytidine-5'-Monophosphate Phosphoribohydrolase (EC 3.2.2.10), encoded by xpo:XPG1_2741.
- Orotidylic acid + PPi + H+ <=> PRPP + Orotate in the cytosol. OPRT (EC 2.4.2.10), encoded by gva:HMPREF0424_0921 or bla:BLA_0674.
- NAD + S-Dihydroorotate <=> NADH + Orotate + H+ in the cytosol. (S)-Dihydroorotate:Nad+ Oxidoreductase (EC 1.3.1.14, 1.3.3.2), encoded by gva:HMPREF0424_0923.
- Chinone + S-Dihydroorotate <=> Quinol + Orotate in the cytosol. (S)-dihydroorotate:quinone oxidoreductase (EC 1.3.5.2), encoded by gva:HMPREF0424_0305.
- H+ + Orotidylic acid => CO2 + UMP in the cytosol. ODCase (EC 4.1.1.23), encoded by gva:HMPREF0424_0925 or gva:HMPREF0424_0916.
- H2O + 2 ATP + L-Glutamine + H2CO3 => 2 ADP + Phosphate + L-Glutamate + 2 H+ + Carbamoylphosphate in the cytosol. CARBPSYN-RXN (EC 6.3.5.5), encoded by gva:HMPREF0424_0917 or haxi:HAALTHF_04080n or gva:HMPREF0424_0918.
- L-Aspartate + Carbamoylphosphate => Phosphate + H+ + N-Carbamoyl-L-aspartate in the cytosol. ASPCARBTRANS-RXN (EC 2.1.3.2), encoded by gva:HMPREF0424_0927.
- N-Carbamoyl-L-aspartate + H+ <=> H2O + S-Dihydroorotate in the cytosol. Dihydroorotase (EC 3.5.2.3), encoded by gva:HMPREF0424_0926.
- dCMP + H2O => Deoxycytidine + Phosphate in the cytosol. 5'-Nucleotidase (Dcmp) (EC 3.1.3.-, 3.1.3.5), encoded by bana:BARAN1_0251.
- H2O + CMP => Cytidine + Phosphate in the cytosol. Cytidine-5'-Monophosphate Phosphohydrolase (EC 3.1.3.5, 3.1.3.91), encoded by bana:BARAN1_0251.
- ATP + CMP + H+ <=> ADP + CDP in the cytosol. Cytidylate Kinase (EC 2.7.4.14, 2.7.4.25), encoded by celh:GXP71_06300.
- Phosphate => UDP in the cytosol. Polyribonucleotide:Phosphate Uridylyltransferase (EC 2.7.7.8), encoded by gva:HMPREF0424_0213.
- Phosphate => CDP in the cytosol. Polyribonucleotide:Phosphate Cytidylyltransferase (EC 2.7.7.8), encoded by gva:HMPREF0424_0213.
- Pseudouridine + ATP <=> Pseudouridine 5'-phosphate + ADP + H+ in the cytosol. ATP:pseudouridine 5'-phosphotransferase (EC 2.7.1.83), encoded by gva:HMPREF0424_0317.